Phospholipid Biosynthesis CL(12:0/16:1(9Z)/12:0/16:1(9Z)) (SMP0001788, PW001773)

Organism: Escherichia coli
Category: Metabolite Pathway / Metabolic

Summary
Phospholipids are membrane components in E. coli. The major phospholipids of E. coli are phosphatidylethanolamine, phosphatidylglycerol, and cardiolipin. All phospholipids contain sn-glycerol-3-phosphate esterified with fatty acids at the sn-1 and sn-2 positions. The reaction starts from a glycerone phosphate (dihydroxyacetone phosphate) produced in glycolysis. The glycerone phosphate is transformed into an sn-glycerol 3-phosphate (glycerol 3 phosphate) by NADPH-driven glycerol-3-phosphate dehydrogenase. sn-Glycerol 3-phosphate is transformed to a 1-acyl-sn-glycerol 3-phosphate (lysophosphatidic acid). This can be achieved by an sn-glycerol-3-phosphate acyltransferase that interacts either with a long-chain acyl-CoA or with an acyl-[acp]. The 1-acyl-sn-glycerol 3-phosphate is transformed into a 1,2-diacyl-sn-glycerol 3-phosphate (phosphatidic acid) through a 1-acylglycerol-3-phosphate O-acyltransferase. This compound is then converted into a CPD-diacylglycerol through a CTP phosphatidate cytididyltransferase. CPD-diacylglycerol can be transformed either into an L-1-phosphatidylserine or an L-1-phosphatidylglycerol-phosphate through a phosphatidylserine synthase or a phosphatidylglycerophosphate synthase, respectively. The L-1-phosphatidylserine transforms into L-1-phosphatidylethanolamine through a phosphatidylserine decarboxylase. On the other hand, L-1-phosphatidylglycerol-phosphate gets transformed into an L-1-phosphatidyl-glycerol through a phosphatidylglycerophosphatase. These 2 products combine to produce a cardiolipin and an ethanolamine. The L-1 phosphatidyl-glycerol can also interact with cardiolipin synthase resulting in a glycerol and a cardiolipin.

Proteins
1-acyl-sn-glycerol-3-phosphate acyltransferase (plsC, P26647); Glycerol-3-phosphate dehydrogenase [NAD(P)+] (gpsA, P0A6S7); CDP-diacylglycerol--serine O-phosphatidyltransferase (pssA, P23830); Acyl carrier protein (acpP, P0A6A8); Glycerol-3-phosphate acyltransferase (plsB, P0A7A7); Phosphatidate cytidylyltransferase (cdsA, P0ABG1); Phosphatidylserine decarboxylase proenzyme (psd, P0A8K1)

Metabolites
CDP-DG(12:0/16:1(9Z)); Carbon dioxide; Coenzyme A; Cytidine monophosphate; Cytidine triphosphate; DG(12:0/16:1(9Z)/0:0); DG(19:1(9Z)/18:1(9Z)/0:0); Dihydroxyacetone phosphate; Glycerol 3-phosphate; Hydrogen Ion; L-Serine; LPA(18:1(9Z)/0:0); NADP; NADPH; Octadecenoyl-CoA (N-C18:1CoA); PE(12:0(3-OH)/16:1(9Z)); PS(12:0(3-OH)/16:1(9Z)); Pyrophosphate; Stearoyl-CoA

Steps
1. Dihydroxyacetone phosphate + Hydrogen Ion + NADPH => NADP + Glycerol 3-phosphate; enzyme: glycerol-3-phosphate dehydrogenase (aerobic) (gpsA); EC 1.1.1.94
2. Acyl carrier protein (acpP) + Glycerol 3-phosphate => Acyl carrier protein (acpP) + LPA(18:1(9Z)/0:0); enzyme: Glycerol-3-phosphate acyltransferase (plsB)
3. LPA(18:1(9Z)/0:0) + Stearoyl-CoA => Coenzyme A + DG(19:1(9Z)/18:1(9Z)/0:0); enzyme: 1-acyl-sn-glycerol-3-phosphate acyltransferase (plsC)
4. Acyl carrier protein (acpP) + LPA(18:1(9Z)/0:0) => Acyl carrier protein (acpP) + DG(19:1(9Z)/18:1(9Z)/0:0); enzyme: 1-acyl-sn-glycerol-3-phosphate acyltransferase (plsC)
5. Octadecenoyl-CoA (N-C18:1CoA) + Glycerol 3-phosphate => Coenzyme A + LPA(18:1(9Z)/0:0); enzyme: Glycerol-3-phosphate acyltransferase (plsB)
6. Cytidine triphosphate + Hydrogen Ion + DG(12:0/16:1(9Z)/0:0) => CDP-DG(12:0/16:1(9Z)) + Pyrophosphate; enzyme: Phosphatidate cytidylyltransferase (cdsA)
7. CDP-DG(12:0/16:1(9Z)) + L-Serine => Cytidine monophosphate + PS(12:0(3-OH)/16:1(9Z)) + Hydrogen Ion; enzyme: CDP-diacylglycerol--serine O-phosphatidyltransferase (pssA)
8. PS(12:0(3-OH)/16:1(9Z)) + Hydrogen Ion => PE(12:0(3-OH)/16:1(9Z)) + Carbon dioxide; enzyme: Phosphatidylserine decarboxylase proenzyme (psd)

Linked pathways
glycolysis and pyruvate dehydrogenase (SMP00807)

References
PMID 26443744, PMID 8041620, PMID 9278503, PMID 16738553, PMID 10074094, PMID 6251087, PMID 6997313, PMID 1557036, PMID 2995358, PMID 2002065, PMID 9205837, PMID 3042771, PMID 7610040, PMID 3003065, PMID 8195097, PMID 9097040, PMID 2846511, PMID 8940025